Acylglycerides metabolism in Homo sapiens
Subsystem of blankName (QuantitativeBiology/ai-hackathon-humangem), a genome-scale metabolic model of Homo sapiens. It holds 21 reactions and 38 genes.

1. MAR00001, EC 3.1.1.34, 3.1.1.23
   chylomicron -> chylomicron remnant + 77243 TAG-chylomicron pool  (extracellular)
   Genes: MGLL or ABHD12 or SDC1 or ABHD6 or LPL or GPIHBP1
   Evidence: PMID 3942763, 1279089, 5057882, 8728311, 16200213

2. triacylglycerol acylhydrolase (MAR00002), EC 3.1.1.34
   H2O + TAG-chylomicron pool -> 1,2-diacylglycerol-chylomicron pool + fatty acid-chylomicron pool  (extracellular)
   Genes: LPL

3. 1,2-diacyl-sn-glycerol acylhydrolase (MAR00003), EC 3.1.1.3
   1,2-diacylglycerol-chylomicron pool + H2O -> 1-acylglycerol-chylomicron pool + fatty acid-chylomicron pool  (extracellular)
   Genes: PNPLA4 or LIPE or PNPLA3 or LIPG or AADAC or DAGLA or DAGLB or LIPC or CEL or PNLIP or PNPLA2 or LIPF or PNLIPRP1 or PNLIPRP3 or PNLIPRP2
   Evidence: PMID 11040182, 1379598, 11812220, 15224187

4. 1-acylglycerol acylhydrolase (MAR00005), EC 3.1.1.23
   1-acylglycerol-chylomicron pool + H2O -> glycerol + fatty acid-chylomicron pool  (cytosol)
   Genes: MGLL or ABHD12 or ABHD6
   Evidence: PMID 2318975, 15272052, 8526865, 889853, 9341166

5. sn-Glycerol-3-phosphate:(acceptor) 2-oxidoreductase (MAR00449), EC 1.1.5.3
   FAD + sn-glycerol-3-phosphate -> DHAP + FADH2  (mitochondria)
   Genes: GPD2
   Evidence: PMID 11955283, 2115809, 2923620, 3338458, 340460, 8401296, 8549872, 8579375, 9171333, 9244403, 9559543, 7821823, 8687421, 8163052

6. 1,2-diacyl-sn-glycerol acylhydrolase (MAR00668), EC 3.1.1.3
   1,2-diacylglycerol-LD-PI pool + H2O -> 1-acylglycerol-LD-PI pool + H+ + fatty acid pool  (cytosol)
   Genes: PNPLA4 or LIPE or PNPLA3 or LIPG or AADAC or DAGLA or DAGLB or LIPC or CEL or PNLIP or PNPLA2 or LIPF or PNLIPRP1 or PNLIPRP3 or PNLIPRP2
   Evidence: PMID 11812220, 15224187

7. 1-acylglycerol acylhydrolase (MAR00683), EC 3.1.1.23
   1-acylglycerol-LD-PI pool + H2O -> glycerol + H+ + fatty acid pool  (cytosol)
   Genes: MGLL or ABHD12 or ABHD6
   Evidence: PMID 15272052, 8526865, 889853, 9341166

8. 1,2-diacyl-sn-glycerol acylhydrolase (MAR00669), EC 3.1.1.3
   1,2-diacylglycerol-LD-PC pool + H2O -> 1-acylglycerol-LD-PC pool + H+ + fatty acid pool  (cytosol)
   Genes: PNPLA4 or LIPE or PNPLA3 or LIPG or AADAC or DAGLA or DAGLB or LIPC or CEL or PNLIP or PNPLA2 or LIPF or PNLIPRP1 or PNLIPRP3 or PNLIPRP2
   Evidence: PMID 11812220, 15224187

9. 1-acylglycerol acylhydrolase (MAR00680), EC 3.1.1.23
   1-acylglycerol-LD-PC pool + H2O -> glycerol + H+ + fatty acid pool  (cytosol)
   Genes: MGLL or ABHD12 or ABHD6
   Evidence: PMID 15272052, 8526865, 889853, 9341166

10. 1,2-diacyl-sn-glycerol acylhydrolase (MAR00670), EC 3.1.1.3
   1,2-diacylglycerol-LD-PE pool + H2O -> 1-acylglycerol-LD-PE pool + H+ + fatty acid pool  (cytosol)
   Genes: PNPLA4 or LIPE or PNPLA3 or LIPG or AADAC or DAGLA or DAGLB or LIPC or CEL or PNLIP or PNPLA2 or LIPF or PNLIPRP1 or PNLIPRP3 or PNLIPRP2
   Evidence: PMID 11812220, 15224187

11. 1-acylglycerol acylhydrolase (MAR00681), EC 3.1.1.23
   1-acylglycerol-LD-PE pool + H2O -> glycerol + H+ + fatty acid pool  (cytosol)
   Genes: MGLL or ABHD12 or ABHD6
   Evidence: PMID 15272052, 8526865, 889853, 9341166

12. 1,2-diacyl-sn-glycerol acylhydrolase (MAR00671), EC 3.1.1.3
   1,2-diacylglycerol-LD-PS pool + H2O -> 1-acylglycerol-LD-PS pool + H+ + fatty acid pool  (cytosol)
   Genes: PNPLA4 or LIPE or PNPLA3 or LIPG or AADAC or DAGLA or DAGLB or LIPC or CEL or PNLIP or PNPLA2 or LIPF or PNLIPRP1 or PNLIPRP3 or PNLIPRP2
   Evidence: PMID 11812220, 15224187

13. 1-acylglycerol acylhydrolase (MAR00682), EC 3.1.1.23
   1-acylglycerol-LD-PS pool + H2O -> glycerol + H+ + fatty acid pool  (cytosol)
   Genes: MGLL or ABHD12 or ABHD6
   Evidence: PMID 15272052, 8526865, 889853, 9341166

14. 1,2-diacyl-sn-glycerol acylhydrolase (MAR00672), EC 3.1.1.3
   1,2-diacylglycerol-LD-SM pool + H2O -> 1-acylglycerol-LD-SM pool + H+ + fatty acid pool  (cytosol)
   Genes: PNPLA4 or LIPE or PNPLA3 or LIPG or AADAC or DAGLA or DAGLB or LIPC or CEL or PNLIP or PNPLA2 or LIPF or PNLIPRP1 or PNLIPRP3 or PNLIPRP2
   Evidence: PMID 11812220, 15224187

15. 1-acylglycerol acylhydrolase (MAR00684), EC 3.1.1.23
   1-acylglycerol-LD-SM pool + H2O -> glycerol + H+ + fatty acid pool  (cytosol)
   Genes: MGLL or ABHD12 or ABHD6
   Evidence: PMID 15272052, 8526865, 889853, 9341166

16. Acyl-CoA:glycerone-phosphate O-acyltransferase (MAR07588), EC 2.3.1.42
   DHAP + acyl-CoA pool -> acylglycerone-phosphate + CoA  (cytosol)
   Genes: GNPAT

17. ATP:1,2-diacylglycerol 3-phosphotransferase (MAR00604), EC 2.7.1.107
   1,2-diacylglycerol-LD-TAG pool + ATP -> ADP + H+ + phosphatidate-LD-TAG pool  (cytosol)
   Genes: DGKG or DGKA or DGKD or DGKH or DGKB or DGKQ or DGKZ or DGKE or DGKI or DGKK

18. acyl-CoA:1,2-diacyl-sn-glycerol O-acyltransferase (MAR00605), EC 2.3.1.20, 2.3.1.22
   1,2-diacylglycerol-LD-TAG pool + acyl-CoA pool -> CoA + TAG-LD pool  (cytosol)
   Genes: DGAT2 or MOGAT3 or MOGAT1 or MOGAT2 or DGAT1
   Evidence: PMID 9789033

19. triacylglycerol acylhydrolase (MAR00665), EC 3.1.1.3
   H2O + TAG-LD pool -> 1,2-diacylglycerol-LD-TAG pool + H+ + fatty acid pool  (cytosol)
   Genes: PNPLA4 or LIPE or PNPLA3 or LIPG or AADAC or DAGLA or DAGLB or LIPC or CEL or PNLIP or PNPLA2 or LIPF or PNLIPRP1 or PNLIPRP3 or PNLIPRP2
   Evidence: PMID 11812220, 15224187

20. 1,2-diacyl-sn-glycerol acylhydrolase (MAR00667), EC 3.1.1.3
   1,2-diacylglycerol-LD-TAG pool + H2O -> 1-acylglycerol-LD-TG1 pool + H+ + fatty acid pool  (cytosol)
   Genes: PNPLA4 or LIPE or PNPLA3 or LIPG or AADAC or DAGLA or DAGLB or LIPC or CEL or PNLIP or PNPLA2 or LIPF or PNLIPRP1 or PNLIPRP3 or PNLIPRP2
   Evidence: PMID 11812220, 15224187

21. 1-acylglycerol acylhydrolase (MAR00679), EC 3.1.1.23
   1-acylglycerol-LD-TG1 pool + H2O -> glycerol + H+ + fatty acid pool  (cytosol)
   Genes: MGLL or ABHD12 or ABHD6
   Evidence: PMID 15272052, 8526865, 889853, 9341166

Genes: MGLL, ABHD12, SDC1, ABHD6, LPL, GPIHBP1, PNPLA4, LIPE, PNPLA3, LIPG, AADAC, DAGLA, DAGLB, LIPC, CEL, PNLIP, PNPLA2, LIPF, PNLIPRP1, PNLIPRP3, PNLIPRP2, GPD2, DGKG, DGKA, DGKD, DGKH, DGKB, DGKQ, DGKZ, DGKE, DGKI, DGKK, DGAT2, MOGAT3, MOGAT1, MOGAT2, DGAT1, GNPAT